AGORA2 Campylobacter coli 2548: Tyrosine metabolism
Organism: Campylobacter coli 2548
7 reactions and 10 genes.

1. 3, 4-Dihydroxyphenylethyleneglycol:NAD+ Oxidoreductase, EC 1.1.1.1
   3,4-Dihydroxymandelaldehyde + proton + Nicotinamide adenine dinucleotide - reduced <-> 3,4-Dihydroxyphenylethyleneglycol + Nicotinamide adenine dinucleotide  (cytosol)
   Genes: WP_002788731.1 or CCO105_RS06105

2. Arogenate dehydrogenase (NAD+), EC 1.3.1.43
   L-Arogenate + Nicotinamide adenine dinucleotide <-> Carbon dioxide + Nicotinamide adenine dinucleotide - reduced + L-tyrosine  (cytosol)
   Genes: 887315.3.1601_24.peg

3. 2-iminoacetate synthase
   S-Adenosyl-L-methionine + Nicotinamide adenine dinucleotide phosphate - reduced + L-tyrosine <-> 5-Deoxyadenosine + proton + Iminoglycine + L-methionine + Nicotinamide adenine dinucleotide phosphate + p-Cresol  (cytosol)
   Genes: 887315.3.835.peg

4. Tyrosine Transaminase, EC 2.6.1.1, 2.6.1.5, 2.6.1.57, 2.6.1.9
   2-Oxoglutarate + L-tyrosine <-> 3-(4-hydroxyphenyl)pyruvate + L-glutamate  (cytosol)
   Genes: 887315.3.1004_21.peg or 887315.3.1467_21.peg or 887315.3.866_17_20.peg or 887315.3.866_17_20.peg

5. prephenate dehydrogenase, EC 1.3.1.12
   Nicotinamide adenine dinucleotide + Prephenate -> 3-(4-hydroxyphenyl)pyruvate + Carbon dioxide + Nicotinamide adenine dinucleotide - reduced  (cytosol)
   Genes: 887315.3.1601_24.peg

6. PrephenateNADP+ oxidoreductase(decarboxylating), EC 1.3.1.13
   Nicotinamide adenine dinucleotide phosphate + Prephenate -> 3-(4-hydroxyphenyl)pyruvate + Carbon dioxide + Nicotinamide adenine dinucleotide phosphate - reduced  (cytosol)
   Genes: CCO105_RS00760 or FOC43_RS06820

7. ATP:[protein]-L-tyrosine O-phosphotransferase (receptor-type)
   ATP + proton + Protein tyrosine <-> Protein Tyrosine Phosphate + ADP  (cytosol)
   Genes: WP_032702123.1

Genes: 887315.3.835.peg, WP_002788731.1, CCO105_RS06105, 887315.3.1601_24.peg, CCO105_RS00760, FOC43_RS06820, WP_032702123.1, 887315.3.1004_21.peg, 887315.3.1467_21.peg, 887315.3.866_17_20.peg